Propanoate metabolism in Lawsonia intracellularis PHE/MN1-00
Subsystem of KBase model GCF_000055945.1, a genome-scale metabolic model of Lawsonia intracellularis PHE/MN1-00. It holds 3 reactions and 2 genes.
The model file names no subsystems; reactions are grouped by the subsystem or pathway that their identifiers have in BiGG, VMH, KEGG or MetaCyc, so a group may be only a fragment of its pathway.

- Phosphate + Propionyl-CoA <-> CoA + Propionyl phosphate in the cytosol. propanoyl-CoA:phosphate propanoyltransferase (EC 2.3.1.-, 2.3.1.222, 2.3.1.8), encoded by LI_RS01545.
- ATP + Propionate <-> ADP + Propionyl phosphate in the cytosol. ATP:propanoate phosphotransferase (EC 2.7.2.1, 2.7.2.15), encoded by LI_RS01550.
- 1,2-Propanediol -> H2O + Propanal in the cytosol. Propane-1,2-diol hydro-lyase (EC 4.2.1.28), no gene assigned.